Benzoate degradation in Firmicutes bacterium CAG:103 (metagenomic species pangenome msp_0654)
Subsystem of Gut microbiome atlas model msp_0654, a genome-scale metabolic model of Firmicutes bacterium CAG:103 (metagenomic species pangenome msp_0654). It holds 8 reactions.
The model file names no subsystems; reactions are grouped by the subsystem or pathway that their identifiers have in BiGG, VMH, KEGG or MetaCyc, so a group may be only a fragment of its pathway.

1. 4-hydroxybenzoate,NADH:oxygen oxidoreductase (3-hydroxylating) (rxn00962), EC 1.14.13.2, 1.14.13.33
   NADPH + O2 + H+ + 4-Hydroxybenzoate -> H2O + NADP + Protocatechuate  (cytosol)

2. Protocatechuate:oxygen 3,4-oxidoreductase (decyclizing) (rxn01192), EC 1.13.11.3
   O2 + Protocatechuate -> 2 H+ + 3-Carboxy-cis,cis-muconate  (cytosol)

3. 2-Carboxy-2,5-dihydro-5-oxofuran-2-acetate lyase (decyclizing) (rxn02369), EC 5.5.1.2
   4-Carboxymuconolactone <-> H+ + 3-Carboxy-cis,cis-muconate  (cytosol)

4. (S)-3-Hydroxybutanoyl-CoA:NADP+ oxidoreductase (rxn01452), EC 1.1.1.157
   NADPH + H+ + Acetoacetyl-CoA -> NADP + (S)-3-Hydroxybutyryl-CoA  (cytosol)

5. Glutaconyl-1-CoA carboxy-lyase (rxn02169), EC 4.1.1.70
   H+ + Glutaconyl-1-CoA -> CO2 + Crotonyl-CoA  (cytosol)

6. 4-Carboxymuconolactone carboxy-lyase (rxn02483), EC 4.1.1.44
   H+ + 4-Carboxymuconolactone <-> CO2 + 3-oxoadipate-enol-lactone  (cytosol)

7. 4-Carboxymethylbut-3-en-4-olide enol-lactonohydrolase (rxn02144), EC 3.1.1.24
   H2O + 3-oxoadipate-enol-lactone -> H+ + 3-Oxoadipate  (cytosol)

8. Succinyl-CoA:3-oxoadipate CoA-transferase (rxn02143), EC 2.8.3.6
   Succinyl-CoA + 3-Oxoadipate <-> Succinate + 3-Oxoadipyl-CoA  (cytosol)